Sulfur metabolism in Clostridium acetobutylicum (strain ATCC 824 / DSM 792 / JCM 1419 / LMG 5710 / VKM B-1787)
Subsystem of Path2Models BMID000000141447, a genome-scale metabolic model of Clostridium acetobutylicum (strain ATCC 824 / DSM 792 / JCM 1419 / LMG 5710 / VKM B-1787). It holds 11 reactions and 17 genes.
The model assigns no subsystems; reactions are grouped by the KEGG pathway of their KEGG reaction, so a group may be only a fragment of its pathway. Arrows are two-way because the pipeline did not curate directions.

- H(+) + 3'-phosphoadenosine-5'-phosphosulfate + ADP <=> adenosine 5'-phosphosulfate + ATP in the intracellular. ATP:adenylylsulfate 3'-phosphotransferase (EC 2.7.1.25), encoded by CA_C0103 or MetaCyc_GJIH_112_MONOMER.
- H(+) + ATP + sulfate <=> diphosphate(3-) + adenosine 5'-phosphosulfate in the intracellular. ATP:sulfate adenylyltransferase (EC 2.7.7.4), encoded by CA_C0109 or CA_C0110 or MetaCyc_GJIH_118_MONOMER.
- H(+) + AMP + HSO(3)(-) + FAD <=> adenosine 5'-phosphosulfate + FADH2 in the intracellular. AMP,sulfite:acceptor oxidoreductase (adenosine-5'-phosphosulfate-forming) (EC 1.8.99.2), encoded by CA_C0104 or CA_C0105.
- H2O + 3'-phosphoadenosine-5'-phosphosulfate <=> adenosine 5'-phosphosulfate + phosphate in the intracellular. 3'-Phospho-5'-adenylyl sulfate 3'-phosphohydrolase (EC 3.1.3.7), encoded by CA_C0103.
- H(+) + sulfate + ADP <=> adenosine 5'-phosphosulfate + phosphate in the intracellular. ADP:sulfate adenylyltransferase (EC 2.7.7.5), encoded by CA_C0109 or CA_C0110.
- H2O + adenosine 5'-phosphosulfate <=> 2 H(+) + AMP + sulfate in the intracellular. Adenylylsulfate sulfohydrolase (EC 3.6.2.1), encoded by CA_C0109 or CA_C0110.
- acetate + L-cysteine zwitterion <=> O-acetyl-L-serine zwitterion + hydrogen sulfide in the intracellular. O3-acetyl-L-serine:hydrogen-sulfide 2-amino-2-carboxyethyltransferase (EC 2.5.1.47, 2.5.1.49, 2.5.1.65, 4.2.99.8), encoded by CA_C0931 or CA_C2235 or MetaCyc_GJIH_974_MONOMER or MetaCyc_GJIH_2284_MONOMER.
- CoA + O-acetyl-L-serine zwitterion <=> acetyl-CoA(4-) + L-serine in the intracellular. acetyl-CoA:L-serine O-acetyltransferase (EC 2.3.1.30), encoded by CA_C0687 or MetaCyc_GJIH_729_MONOMER.
- O-succinyl-L-homoserinate(1-) + hydrogen sulfide <=> homocysteine zwitterion + succinate(2-) in the intracellular. O4-succinyl-L-homoserine:hydrogen sulfide S-(3-amino-3-carboxypropyl)transferase (EC 2.5.1.-, 2.5.1.48, 4.2.99.9), encoded by CA_C0390 or CA_C0930.
- 3 H2O + hydrogen sulfide + an oxidized electron acceptor <=> 6 H(+) + AH2 + HSO(3)(-) in the intracellular. hydrogen-sulfide:acceptor oxidoreductase (EC 1.8.99.1), encoded by MetaCyc_GJIH_1563_MONOMER.
- CoA + O-succinyl-L-homoserinate(1-) <=> L-homoserine zwitterion + succinyl-CoA(5-) in the intracellular. Succinyl-CoA:L-homoserine O-succinyltransferase (EC 2.3.1.46), encoded by CA_C1825.

Genes: CA_C0109, CA_C0110, MetaCyc_GJIH_118_MONOMER, CA_C0103, MetaCyc_GJIH_112_MONOMER, CA_C0390, CA_C0930, CA_C0931, CA_C2235, MetaCyc_GJIH_974_MONOMER, MetaCyc_GJIH_2284_MONOMER, CA_C0687, MetaCyc_GJIH_729_MONOMER, CA_C1825, CA_C0104, CA_C0105, MetaCyc_GJIH_1563_MONOMER